Model Exported from COBRA Toolbox (emilpaulitz/PCM), a genome-scale metabolic model of Arabidopsis thaliana: subsystems with one or two reactions (part 2 of 2)

MetaCyc:3-(4-hydroxyphenyl)pyruvate biosynthesis
1. L-tyrosine:2-oxoglutarate aminotransferase (R00734), EC 2.6.1.1, 2.6.1.9
   alpha-Ketoglutarate, 2-Oxoglutarate + H+, proton + L-Tyrosine <=> Glutamate + 3-(4-Hydroxyphenyl)pyruvate  (chloroplast)
   Genes: ASP5 [AT4G31990] or ASP3 [AT5G11520] or HISN6B [AT1G71920] or HPA1 [AT5G10330] or AAT [AT2G22250]

MetaCyc:L-tyrosine degradation I
1. L-tyrosine:2-oxoglutarate aminotransferase (R00734), EC 2.6.1.1, 2.6.1.9
   alpha-Ketoglutarate, 2-Oxoglutarate + H+, proton + L-Tyrosine <=> Glutamate + 3-(4-Hydroxyphenyl)pyruvate  (chloroplast)
   Genes: ASP5 [AT4G31990] or ASP3 [AT5G11520] or HISN6B [AT1G71920] or HPA1 [AT5G10330] or AAT [AT2G22250]
2. 4-hydroxyphenylpyruvate:oxygen oxidoreductase (hydroxylating,decarboxylating); 1.13.11.27 (R02521)
   O2, oxygen + 3-(4-Hydroxyphenyl)pyruvate => CO2, carbon dioxide + Homogentisate  (chloroplast)
   Genes: PDS1 [AT1G06570]

MetaCyc:gamma-glutamyl cycle
1. L-cysteinylglycine dipeptidase (R00899), EC 3.4.11.1, 3.4.11.2, 3.4.11.23, 3.4.13.-
   H2O, water + Cys-Gly => Glycine + Cysteine  (chloroplast)
   Genes: AT4G30910 [At4g30910] or LAP2 [At4g30920]
   Note: Imported from aragem model, gpr from Uniprot

MetaCyc:glutathione degradation
1. L-cysteinylglycine dipeptidase (R00899), EC 3.4.11.1, 3.4.11.2, 3.4.11.23, 3.4.13.-
   H2O, water + Cys-Gly => Glycine + Cysteine  (chloroplast)
   Genes: AT4G30910 [At4g30910] or LAP2 [At4g30920]
   Note: Imported from aragem model, gpr from Uniprot

MetaCyc:pyrimidine salvage pathway
1. GTP:uridine 5'-phosphotransferase (R00968), EC 2.7.1.48
   Guanosine triphosphate + Uridine => Guanosine diphosphate + H+, proton + Uridine 5-phosphate  (chloroplast)
   Genes: UKL2 [At3g27190] or UK/UPRT1 [At5g40870]
   Note: Imported from aragem model, gpr from Uniprot
2. UMP:diphosphate phospho-alpha-D-ribosyltransferase (R00966), EC 2.4.2.9
   Diphosphate, Pyrophosphate + Uridine 5-phosphate <=> Uracil + 5-Phosphoribosyl 1-pyrophosphate  (chloroplast)
   Genes: UPP [At3g53900]

MetaCyc:myo-inositol biosynthesis
1. 1D-myo-inositol-3-phosphate lyase (isomerizing) (R07324), EC 5.5.1.4
   D-Glucose 6-phosphate => 1D-myo-Inositol 3-phosphate  (chloroplast)
2. 1D-myo-inositol 3-phosphate phosphohydrolase (R01187), EC 3.1.3.25
   H2O, water + 1D-myo-Inositol 3-phosphate => Orthophosphate + 2 H+, proton + myo-Inositol  (chloroplast)
   Genes: IMPL1 [At1g31190] or IMPL2 [At4g39120]
   Note: Imported from aragem model, gpr from Uniprot

MetaCyc:guanosine deoxyribonucleotides de novo biosynthesis I
1. ATP:dGDP phosphotransferase (R01857), EC 2.7.4.6
   Adenosine 5-triphosphate + H+, proton + dGDP => Adenosine 5-diphosphate + dGTP  (chloroplast)
   Genes: NDPK3 [At4g11010] or NDPK2 [At5g63310] or AT4G23900 [At4g23900]

MetaCyc:purine deoxyribonucleosides salvage
1. ATP:dGDP phosphotransferase (R01857), EC 2.7.4.6
   Adenosine 5-triphosphate + H+, proton + dGDP => Adenosine 5-diphosphate + dGTP  (chloroplast)
   Genes: NDPK3 [At4g11010] or NDPK2 [At5g63310] or AT4G23900 [At4g23900]

MetaCyc:methylglyoxal degradation I
1. (R)-S-Lactoylglutathione methylglyoxal-lyase (isomerizing) (R02530), EC 4.4.1.5
   (R)-S-Lactoylglutathione <=> Glutathione + H+, proton + Methylglyoxal  (chloroplast)
   Genes: AT1G67280 [At1g67280]

MetaCyc:methylglyoxal degradation VIII
1. (R)-S-Lactoylglutathione methylglyoxal-lyase (isomerizing) (R02530), EC 4.4.1.5
   (R)-S-Lactoylglutathione <=> Glutathione + H+, proton + Methylglyoxal  (chloroplast)
   Genes: AT1G67280 [At1g67280]

MetaCyc:glycine betaine biosynthesis III (plants)
1. p-cumic alcohol:NAD+ oxidoreductase (R02565), EC 1.2.1.8
   H2O, water + NAD+ + Betaine aldehyde <=> NADH + 2 H+, proton + Betaine  (chloroplast)
   Genes: ALDH10A8 [At1g74920]
   Note: Imported from aragem model, gpr from Uniprot

MetaCyc:hydroxymethylpyrimidine salvage
1. ATP:4-amino-5-hydroxymethyl-2-methylpyrimidine 5-phosphotransferase (R03471), EC 2.7.1.49
   Adenosine 5-triphosphate + H+, proton + 4-Amino-5-hydroxymethyl-2-methylpyrimidine => Adenosine 5-diphosphate + 4-Amino-2-methyl-5-(phosphooxymethyl)pyrimidine  (chloroplast)
   Genes: TH1 [At1g22940]
   Note: Imported from aragem model, gpr from Uniprot
2. ATP:4-amino-2-methyl-5-phosphomethylpyrimidine phosphotransferase (R04509), EC 2.7.4.7
   Adenosine 5-triphosphate + 4-Amino-2-methyl-5-(phosphooxymethyl)pyrimidine => Adenosine 5-diphosphate + 2 H+, proton + 4-Amino-5-hydroxymethyl-2-methylpyrimidine diphosphate  (chloroplast)
   Genes: A0A0B2SKQ5
   Note: Imported from aragem model, gpr from Uniprot

MetaCyc:4-amino-2-methyl-5-diphosphomethylpyrimidine biosynthesis I
1. 5-amino-1-(5-phospho-D-ribosyl)imidazole formate-lyase (decarboxylating, 4-amino-2-methyl-5-phosphomethylpyrimidine-forming) (R03472), EC 4.1.99.17
   S-Adenosylmethionine + 5-Aminoimidazole ribonucleotide <=> Formate + L-Methionine + H+, proton + 5'-Deoxyadenosine + 4-Amino-2-methyl-5-(phosphooxymethyl)pyrimidine + CO  (chloroplast)
   Genes: THIC [At2g29630]
2. ATP:4-amino-2-methyl-5-phosphomethylpyrimidine phosphotransferase (R04509), EC 2.7.4.7
   Adenosine 5-triphosphate + 4-Amino-2-methyl-5-(phosphooxymethyl)pyrimidine => Adenosine 5-diphosphate + 2 H+, proton + 4-Amino-5-hydroxymethyl-2-methylpyrimidine diphosphate  (chloroplast)
   Genes: A0A0B2SKQ5
   Note: Imported from aragem model, gpr from Uniprot

MetaCyc:selenate reduction
1. ATP:selenate adenylyltransferase (R04929), EC 2.7.7.4
   Adenosine 5-triphosphate + H+, proton + Selenate => Diphosphate, Pyrophosphate + Adenylyl selenate  (chloroplast)
   Genes: APS3 [At4g14680] or APS4 [At5g43780] or APS1 [At3g22890] or APS2 [At1g19920]
   Note: Imported from aragem model, gpr from Uniprot

MetaCyc:seleno-amino acid biosynthesis (plants)
1. selenocystathionine L-homocysteine-lyase (deaminating) (R04941), EC 4.4.1.13
   H2O, water + L-Selenocystathionine => Ammonia + Pyruvate + Selenohomocysteine  (chloroplast)
   Genes: CBL [At3g57050]

Carotenoid biosynthesis
1. 7,9,7',9'-tetracis-lycopene cis-trans-isomerase (R07512), EC 5.2.1.13
   7,9,7',9'-tetracis-Lycopene => Lycopene  (chloroplast)
   Genes: CRTISO [At1g06820]
   Note: Imported from aragem model, gpr from Uniprot

MetaCyc:trans-lycopene biosynthesis II (oxygenic phototrophs and green sulfur bacteria)
1. 7,9,7',9'-tetracis-lycopene cis-trans-isomerase (R07512), EC 5.2.1.13
   7,9,7',9'-tetracis-Lycopene => Lycopene  (chloroplast)
   Genes: CRTISO [At1g06820]
   Note: Imported from aragem model, gpr from Uniprot
2. 9,15,9'-tricis-zeta-carotene cis-trans-isomerase (R09655), EC 5.2.1.12
   9,15,9'-tricis-zeta-Carotene <=> 9,9'-dicis-zeta-Carotene  (chloroplast)
   Genes: Z-ISO [At1g10830]

MetaCyc:nonaprenyl diphosphate biosynthesis I
1. geranyl-diphosphate:isopentenyl-diphosphate transtransferase (adding 7 isopentenyl units) (R09250), EC 2.5.1.84
   3 H+, proton + 7 [PR0101] Isopentenyl_diphosphate + Geranyl_diphosphate => 7 Diphosphate, Pyrophosphate + all-trans-Nonaprenyl diphosphate  (chloroplast)
   Genes: Os05g0582300 or Os12g0271700
   Note: Imported from aragem model, gpr from Uniprot

MetaCyc:nonaprenyl diphosphate biosynthesis II
1. geranylgeranyl-diphosphate:isopentenyl-diphosphate transtransferase (adding 5 isopentenyl units; 2.5.1.85 (R09251)
   3 H+, proton + 5 [PR0101] Isopentenyl_diphosphate + Geranylgeranyl_diphosphate => 5 Diphosphate, Pyrophosphate + all-trans-Nonaprenyl diphosphate  (chloroplast)
   Genes: SPS2 [AT1G17050] or SPS1 [AT1G78510]

MetaCyc:L-arginine degradation I (arginase pathway)
1. L-arginine amidinohydrolase (R00551), EC 3.5.3.1
   H2O, water + L-Arginine <=> L-Ornithine + Urea  (chloroplast)
   Genes: ARGAH2 [At4g08870]
   Note: Imported from aragem model, gpr from Uniprot
2. L-ornithine:2-oxo-acid aminotransferase (R00667), EC 2.6.1.13
   alpha-Ketoglutarate, 2-Oxoglutarate + L-Ornithine + H+, proton <=> Glutamate + L-glutamic  (chloroplast)
   Genes: GRMZM2G119583_T02.CDS or GRMZM2G119583_T01.CDS or GRMZM2G005973_T01.CDS
   Note: Evidence and GPR from Uniprot or BRENDA

MetaCyc:putrescine biosynthesis III
1. L-arginine amidinohydrolase (R00551), EC 3.5.3.1
   H2O, water + L-Arginine <=> L-Ornithine + Urea  (chloroplast)
   Genes: ARGAH2 [At4g08870]
   Note: Imported from aragem model, gpr from Uniprot

MetaCyc:CMP phosphorylation
1. ATP:CMP phosphotransferase (R00512), EC 2.7.4.14, 2.7.4.25
   Adenosine 5-triphosphate + Cytidine 5-monophosphate <=> Adenosine 5-diphosphate + CDP  (chloroplast)
   Genes: A0A699GDF5
   Note: Imported from aragem model, gpr from Uniprot

MetaCyc:salicylate biosynthesis I
1. chorismate hydroxymutase (R01717), EC 5.4.4.2
   2 H+, proton + Chorismate <=> Isochorismate  (chloroplast)
   Genes: ICS2 [At1g18870] or EDS16 [At1g74710]

MetaCyc:salicylate biosynthesis II
1. chorismate hydroxymutase (R01717), EC 5.4.4.2
   2 H+, proton + Chorismate <=> Isochorismate  (chloroplast)
   Genes: ICS2 [At1g18870] or EDS16 [At1g74710]

Salicylic acid biosynthesis
1. chorismate hydroxymutase (R01717), EC 5.4.4.2
   2 H+, proton + Chorismate <=> Isochorismate  (chloroplast)
   Genes: ICS2 [At1g18870] or EDS16 [At1g74710]
2. Isochorismate transporter, precursor for SA production (Tr_IC)
   Isochorismate [chloroplast] => Isochorismate [cytosol]

MetaCyc:trehalose biosynthesis I
1. UDP-glucose:D-glucose-6-phosphate 1-alpha-D-glucosyltransferase (R00836), EC 2.4.1.15
   UDP-Glucose + D-Glucose 6-phosphate => Uridine diphosphate + H+, proton + alpha,alpha'-Trehalose 6-phosphate  (chloroplast)
   Genes: Potri.001G139500 or Potri.006G175500 or Potri.015G074000 or Potri.010G104500 or Potri.018G097700 or Potri.008G136500 or Potri.012G078500 or Potri.011G070900 or Potri.003G094500 or Potri.004G061500 or Potri.001G383600 or Potri.011G103900 or Potri.004G064600
   Note: Evidence and GPR from Uniprot or BRENDA
2. trehalose-6-phosphate phosphohydrolase (R02778), EC 3.1.3.12
   H2O, water + alpha,alpha'-Trehalose 6-phosphate => Orthophosphate + 2 H+, proton + alpha,alpha-Trehalose  (chloroplast)
   Genes: A0AAN7RLJ0
   Note: Imported from aragem model, gpr from Uniprot

MetaCyc:pyrimidine nucleobases salvage I
1. UMP:diphosphate phospho-alpha-D-ribosyltransferase (R00966), EC 2.4.2.9
   Diphosphate, Pyrophosphate + Uridine 5-phosphate <=> Uracil + 5-Phosphoribosyl 1-pyrophosphate  (chloroplast)
   Genes: UPP [At3g53900]

MetaCyc:putrescine biosynthesis I
1. L-arginine carboxy-lyase (agmatine-forming) (R00566), EC 4.1.1.19
   L-Arginine => CO2, carbon dioxide + Agmatine  (chloroplast)
   Genes: ADC2 [At4g34710] or ADC1 [At2g16500]
   Note: Imported from aragem model, gpr from Uniprot
2. agmatine amidinohydrolase (R01157), EC 3.5.3.11
   H2O, water + Agmatine => Urea + Putrescine  (chloroplast)
   Genes: ARGAH2 [At4g08870]
   Note: Imported from aragem model, gpr from Uniprot

MetaCyc:putrescine biosynthesis II
1. L-arginine carboxy-lyase (agmatine-forming) (R00566), EC 4.1.1.19
   L-Arginine => CO2, carbon dioxide + Agmatine  (chloroplast)
   Genes: ADC2 [At4g34710] or ADC1 [At2g16500]
   Note: Imported from aragem model, gpr from Uniprot

MetaCyc:homocysteine and cysteine interconversion
1. O-succinyl-L-homoserine succinate-lyase (adding cysteine) (R03260), EC 2.5.1.48
   Cysteine + O-Succinyl-L-homoserine <=> Cystathionine + Succinate  (chloroplast)
   Note: Imported from aragem model, gpr from Uniprot
2. L-serine hydro-lyase (adding homocysteine; L-cystathionine-forming) (R01290), EC 4.2.1.22
   Serine + Homocysteine <=> H2O, water + Cystathionine  (chloroplast)
   Genes: GRMZM2G569855_T02.CDS or GRMZM2G155323_T02.CDS or GRMZM2G082185_T01.CDS or GRMZM2G569855_T01.CDS or GRMZM2G155323_T01.CDS
   Note: Evidence and GPR from Uniprot or BRENDA

MetaCyc:acetyl-CoA biosynthesis from citrate
1. acetyl-CoA:oxaloacetate C-acetyltransferase [(pro-S)-carboxymethyl-forming, ADP-phosphorylating] (R00352), EC 2.3.3.8
   Adenosine 5-triphosphate + CoA + Citrate => Adenosine 5-diphosphate + Orthophosphate + [FA0705] CoA 2:0 [Acetyl coenzyme A] + Oxaloacetate  (chloroplast)
   Note: Imported from aragem model, gpr from Uniprot

MetaCyc:sulfite oxidation IV (sulfite oxidase)
1. sulfite:oxygen oxidoreductase (R00533), EC 1.8.3.1
   H2O, water + O2, oxygen + Sulfite => Hydrogen peroxide + Sulfate  (chloroplast)
   Note: Imported from aragem model, gpr from Uniprot

MetaCyc:1D-myo-inositol hexakisphosphate biosynthesis III (Spirodela polyrrhiza)
1. 1D-myo-inositol-3-phosphate lyase (isomerizing) (R07324), EC 5.5.1.4
   D-Glucose 6-phosphate => 1D-myo-Inositol 3-phosphate  (chloroplast)
2. ATP:1D-myo-inositol 3-phosphotransferase; (R07279), EC 2.7.1.64
   Adenosine 5-triphosphate + H+, proton + myo-Inositol => Adenosine 5-diphosphate + 1D-myo-Inositol 3-phosphate  (chloroplast)
   Genes: unknown gene
   Note: Evidence and GPR from Uniprot or BRENDA

MetaCyc:pyrimidine deoxyribonucleosides salvage
1. deoxycytidine aminohydrolase (R02485), EC 3.5.4.5
   H2O, water + H+, proton + Deoxycytidine => Ammonia + Deoxyuridine  (chloroplast)
   Genes: Potri.006G150600 or Potri.018G066400
   Note: Evidence and GPR from Uniprot or BRENDA
2. ATP:deoxyuridine 5'-phosphotransferase (R02099), EC 2.7.1.145, 2.7.1.21
   Adenosine 5-triphosphate + H+, proton + Deoxyuridine => Adenosine 5-diphosphate + dUMP  (chloroplast)
   Note: Imported from aragem model, gpr from Uniprot

Benzoate degradation
1. acetaldehyde:NAD+ oxidoreductase (CoA-acetylating) (R00228), EC 1.2.1.10
   NAD+ + CoA + Acetaldehyde <=> NADH + [FA0705] CoA 2:0 [Acetyl coenzyme A] + H+, proton  (chloroplast)
   Note: Imported from aragem model, gpr from Uniprot

Degradation of aromatic compounds
1. acetaldehyde:NAD+ oxidoreductase (CoA-acetylating) (R00228), EC 1.2.1.10
   NAD+ + CoA + Acetaldehyde <=> NADH + [FA0705] CoA 2:0 [Acetyl coenzyme A] + H+, proton  (chloroplast)
   Note: Imported from aragem model, gpr from Uniprot

Dioxin degradation
1. acetaldehyde:NAD+ oxidoreductase (CoA-acetylating) (R00228), EC 1.2.1.10
   NAD+ + CoA + Acetaldehyde <=> NADH + [FA0705] CoA 2:0 [Acetyl coenzyme A] + H+, proton  (chloroplast)
   Note: Imported from aragem model, gpr from Uniprot

Xylene degradation
1. acetaldehyde:NAD+ oxidoreductase (CoA-acetylating) (R00228), EC 1.2.1.10
   NAD+ + CoA + Acetaldehyde <=> NADH + [FA0705] CoA 2:0 [Acetyl coenzyme A] + H+, proton  (chloroplast)
   Note: Imported from aragem model, gpr from Uniprot

Ascorbate and aldarate metabolism
1. glutathione:dehydroascorbate oxidoreductase (R01108), EC 1.8.5.1
   2 Glutathione + Dehydroascorbate => Ascorbate + Glutathione disulfide  (chloroplast)
   Genes: DHAR3 [At5g16710]
   Note: Imported from aragem model, gpr from Uniprot
2. L-ascorbate:oxygen oxidoreductase (R00068), EC 1.10.3.3
   O2, oxygen + 2 Ascorbate => 2 H2O, water + 2 Dehydroascorbate  (chloroplast)
   Note: Imported from aragem model, gpr from Uniprot

MetaCyc:L-glutamate degradation I
1. L-glutamate:NAD+ oxidoreductase (deaminating) (R00243), EC 1.4.1.14, 1.4.1.2, 1.4.1.3
   H2O, water + NAD+ + Glutamate <=> NADH + Ammonia + alpha-Ketoglutarate, 2-Oxoglutarate + H+, proton  (chloroplast)
   Genes: GLT1 [At5g53460]
   Note: Imported from aragem model, gpr from Uniprot

MetaCyc:phytochromobilin biosynthesis
1. protoheme,reduced ferredoxin:oxygen oxidoreductase (alpha-methene-oxidizing, hydroxylating) (R11579), EC 1.14.15.20
   3 O2, oxygen + 8 H+, proton + 6 Reduced ferredoxin + Heme => 3 H2O, water + 6 Oxidized ferredoxin + Fe2+ + CO + Biliverdin  (chloroplast)
   Genes: A0ABD1G529 or A0ABD1G539 or A0ABD1G567
   Note: Imported from aragem model, gpr from Uniprot
2. (3Z)-phytochromobilin:ferredoxin oxidoreductase (R03678), EC 1.3.7.4
   4 H+, proton + 2 Reduced ferredoxin + Biliverdin => 2 Oxidized ferredoxin + (3Z)-Phytochromobilin  (chloroplast)
   Genes: HY2 [At3g09150]
   Note: Evidence and GPR from Uniprot or BRENDA

Tryptophan metabolism
1. acetyl-CoA:aralkylamine N-acetyltransferase (R02911), EC 2.3.1.87
   [FA0705] CoA 2:0 [Acetyl coenzyme A] + Serotonin => CoA + N-Acetylserotonin  (chloroplast)
   Genes: NSI [At1g32070] or AT1G26220 [At1g26220]
   Note: Imported from aragem model, gpr from Uniprot

MetaCyc:monoterpene biosynthesis
1. geranyl-diphosphate diphosphate-lyase [cyclizing; (4S)-limonene-forming] (R02013), EC 4.2.3.16
   Geranyl_diphosphate => Diphosphate, Pyrophosphate + (S)-Limonene  (chloroplast)
   Genes: A0A1D6LTV0
   Note: Imported from aragem model, gpr from Uniprot

Monoterpenoid biosynthesis
1. geranyl-diphosphate diphosphate-lyase [cyclizing; (4S)-limonene-forming] (R02013), EC 4.2.3.16
   Geranyl_diphosphate => Diphosphate, Pyrophosphate + (S)-Limonene  (chloroplast)
   Genes: A0A1D6LTV0
   Note: Imported from aragem model, gpr from Uniprot
2. geranyl-diphosphate diphosphate-lyase [(3S)-linalool-forming] (R07631), EC 4.2.3.25
   H2O, water + Geranyl_diphosphate => Diphosphate, Pyrophosphate + (+)-Linalool  (chloroplast)
   Genes: TPS14 [At1g61680]
   Note: Evidence and GPR from Uniprot or BRENDA

MetaCyc:ent-kaurene biosynthesis I
1. ent-copalyl-diphosphate diphosphate-lyase (R05092), EC 4.2.3.19
   ent-Copalyl diphosphate => Diphosphate, Pyrophosphate + 3 H+, proton + ent-Kaurene  (chloroplast)
   Genes: GA2 [At1g79460]
   Note: Imported from aragem model, gpr from Uniprot
2. ent-copalyl-diphosphate lyase (R02068), EC 5.5.1.13
   3 H+, proton + Geranylgeranyl_diphosphate => ent-Copalyl diphosphate  (chloroplast)
   Genes: GA1 [At4g02780]
   Note: Imported from aragem model, gpr from Uniprot

MetaCyc:D-serine degradation
1. R11100, EC 4.1.99.1, 4.1.99.2, 4.3.1.17, 4.3.3.8
   Dehydroalanine => 2-Iminopropanoate  (chloroplast)
   Genes: P25306
   Note: Evidence and GPR from Uniprot or BRENDA
2. 2-iminopropanoate aminohydrolase (R11099), EC 3.5.99.10, 4.1.99.1, 4.1.99.2, 4.3.1.17
   H2O, water + 2-Iminopropanoate => Ammonia + Pyruvate  (chloroplast)
   Genes: P25306
   Note: Evidence and GPR from Uniprot or BRENDA

MetaCyc:NADH repair (eukaryotes)
1. (6S)-6beta-hydroxy-1,4,5,6-tetrahydronicotinamide-adenine dinucleotide hydro-lyase (ATP-hydrolysing, NADH-forming) (R00129), EC 4.2.1.93
   Adenosine 5-triphosphate + (6S)-6beta-Hydroxy-1,4,5,6-tetrahydronicotinamide-adenine dinucleotide => NADH + Adenosine 5-diphosphate + Orthophosphate + 3 H+, proton  (chloroplast)
   Genes: AT5G19150 [At5g19150]
   Note: Evidence and GPR from Uniprot or BRENDA

MetaCyc:NADPH repair (eukaryotes)
1. (6S)-6beta-hydroxy-1,4,5,6-tetrahydronicotinamide-adenine-dinucleotide-phosphate hydro-lyase (ATP-hydrolysing; NADPH-forming) (R10288), EC 4.2.1.93
   Adenosine 5-triphosphate + (6S)-6beta-Hydroxy-1,4,5,6-tetrahydronicotinamide-adenine dinucleotide phosphate => NADPH + Adenosine 5-diphosphate + Orthophosphate + H+, proton  (chloroplast)
   Genes: AT5G19150 [At5g19150]
   Note: Evidence and GPR from Uniprot or BRENDA

MetaCyc:L-methionine degradation I (to L-homocysteine)
1. ATP:L-methionine S-adenosyltransferase (R00177), EC 2.5.1.6
   H2O, water + Adenosine 5-triphosphate + L-Methionine => Orthophosphate + Diphosphate, Pyrophosphate + S-Adenosylmethionine  (chloroplast)
   Genes: GRMZM2G120302_T02.CDS or GRMZM2G120302_T01.CDS
   Note: Evidence and GPR from Uniprot or BRENDA
2. S-adenosyl-L-homocysteine hydrolase (R00192), EC 3.13.2.1
   H2O, water + Adenosylhomocysteine => Homocysteine + Adenosine  (chloroplast)
   Genes: Potri.001G320500 or Potri.017G059400
   Note: Evidence and GPR from Uniprot or BRENDA

MetaCyc:S-adenosyl-L-methionine biosynthesis
1. ATP:L-methionine S-adenosyltransferase (R00177), EC 2.5.1.6
   H2O, water + Adenosine 5-triphosphate + L-Methionine => Orthophosphate + Diphosphate, Pyrophosphate + S-Adenosylmethionine  (chloroplast)
   Genes: GRMZM2G120302_T02.CDS or GRMZM2G120302_T01.CDS
   Note: Evidence and GPR from Uniprot or BRENDA

MetaCyc:ethene biosynthesis I (plants)
1. ATP:L-methionine S-adenosyltransferase (R00177), EC 2.5.1.6
   H2O, water + Adenosine 5-triphosphate + L-Methionine => Orthophosphate + Diphosphate, Pyrophosphate + S-Adenosylmethionine  (chloroplast)
   Genes: GRMZM2G120302_T02.CDS or GRMZM2G120302_T01.CDS
   Note: Evidence and GPR from Uniprot or BRENDA

MetaCyc:adenine and adenosine salvage VI
1. ATP:adenosine 5'-phosphotransferase (R00185), EC 2.7.1.20
   Adenosine 5-triphosphate + Adenosine => Adenosine 5-diphosphate + Adenosine 5-monophosphate + H+, proton  (chloroplast)
   Genes: GRMZM2G144245_T01.CDS or GRMZM2G051842_T01.CDS or GRMZM2G171400_T01.CDS or GRMZM2G473104_T01.CDS or GRMZM2G072091_T01.CDS or GRMZM2G121128_T01.CDS or GRMZM2G051842_T02.CDS
   Note: Evidence and GPR from Uniprot or BRENDA

MetaCyc:UTP and CTP dephosphorylation I
1. cytidine-5'-monophosphate phosphohydrolase (R00511), EC 3.1.3.5, 3.1.3.91
   H2O, water + Cytidine 5-monophosphate => Orthophosphate + Cytidine  (chloroplast)
   Genes: GRMZM2G044819_T01.CDS or GRMZM2G044819_T02.CDS or GRMZM2G044819_T03.CDS
   Note: Evidence and GPR from Uniprot or BRENDA
2. uridine 5'-monophosphate phosphohydrolase (R00963), EC 3.1.3.5
   H2O, water + Uridine 5-phosphate => Orthophosphate + Uridine  (chloroplast)
   Genes: GRMZM2G044819_T01.CDS or GRMZM2G044819_T02.CDS or GRMZM2G044819_T03.CDS
   Note: Evidence and GPR from Uniprot or BRENDA

MetaCyc:adenosine nucleotides degradation I
1. AMP aminohydrolase (R00181), EC 3.5.4.17, 3.5.4.6
   H2O, water + Adenosine 5-monophosphate + H+, proton => Ammonia + Inosine 5-Monophosphate  (chloroplast)
   Genes: Potri.006G102000 or Potri.016G119300 or Potri.010G034800
   Note: Evidence and GPR from Uniprot or BRENDA
2. IMP:NAD+ oxidoreductase (R01130), EC 1.1.1.205
   H2O, water + NAD+ + H+, proton + Inosine 5-Monophosphate <=> NADH + Xanthosine 5'-phosphate  (chloroplast)
   Genes: GRMZM2G035042_T01.CDS
   Note: Evidence and GPR from Uniprot or BRENDA

MetaCyc:guanosine nucleotides degradation I
1. guanosine 5'-monophosphate phosphohydrolase (R01227), EC 3.1.3.5
   H2O, water + GMP => Orthophosphate + 2 H+, proton + Guanosine  (chloroplast)
   Genes: GRMZM2G044819_T01.CDS or GRMZM2G044819_T02.CDS or GRMZM2G044819_T03.CDS
   Note: Evidence and GPR from Uniprot or BRENDA

MetaCyc:guanosine nucleotides degradation II
1. guanosine 5'-monophosphate phosphohydrolase (R01227), EC 3.1.3.5
   H2O, water + GMP => Orthophosphate + 2 H+, proton + Guanosine  (chloroplast)
   Genes: GRMZM2G044819_T01.CDS or GRMZM2G044819_T02.CDS or GRMZM2G044819_T03.CDS
   Note: Evidence and GPR from Uniprot or BRENDA

MetaCyc:hexaprenyl diphosphate biosynthesis
1. (2E,6E)-farnesyl-diphosphate:isopentenyl-diphosphate farnesyltranstransferase (adding 3 isopentenyl units) (R09245), EC 2.5.1.83
   3 H+, proton + 3 [PR0101] Isopentenyl_diphosphate + [PR010301] trans_trans-Farnesyl_diphosphate => 3 Diphosphate, Pyrophosphate + all-trans-Hexaprenyl diphosphate  (chloroplast)
   Genes: GRMZM2G112728_T05.CDS or GRMZM2G163809_T05.CDS or GRMZM2G112728_T03.CDS or GRMZM2G115077_T01.CDS or GRMZM2G112728_T01.CDS or GRMZM2G163809_T03.CDS or GRMZM2G163809_T06.CDS or GRMZM2G112728_T06.CDS or GRMZM2G112728_T04.CDS or GRMZM2G163809_T04.CDS or GRMZM2G112728_T02.CDS or GRMZM2G163809_T01.CDS or GRMZM2G163809_T02.CDS
   Note: Evidence and GPR from Uniprot or BRENDA

MetaCyc:heptaprenyl diphosphate biosynthesis
1. (2E,6E)-farnesyl-diphosphate:isopentenyl-diphosphate farnesyltranstransferase (adding 4 isopentenyl units) (R09247), EC 2.5.1.30
   3 H+, proton + 4 [PR0101] Isopentenyl_diphosphate + [PR010301] trans_trans-Farnesyl_diphosphate => 4 Diphosphate, Pyrophosphate + all-trans-Heptaprenyl diphosphate  (chloroplast)
   Genes: GRMZM2G112728_T05.CDS or GRMZM2G163809_T05.CDS or GRMZM2G112728_T03.CDS or GRMZM2G115077_T01.CDS or GRMZM2G112728_T01.CDS or GRMZM2G163809_T03.CDS or GRMZM2G163809_T06.CDS or GRMZM2G112728_T06.CDS or GRMZM2G112728_T04.CDS or GRMZM2G163809_T04.CDS or GRMZM2G112728_T02.CDS or GRMZM2G163809_T01.CDS or GRMZM2G163809_T02.CDS
   Note: Evidence and GPR from Uniprot or BRENDA

MetaCyc:plastoquinol-9 biosynthesis I
1. 4-hydroxyphenylpyruvate:oxygen oxidoreductase (hydroxylating,decarboxylating); 1.13.11.27 (R02521)
   O2, oxygen + 3-(4-Hydroxyphenyl)pyruvate => CO2, carbon dioxide + Homogentisate  (chloroplast)
   Genes: PDS1 [AT1G06570]

MetaCyc:octaprenyl diphosphate biosynthesis
1. (2E,6E)-farnesyl-diphosphate:isopentenyl-diphosphate farnesyltranstransferase (adding 5 isopentenyl units) (R09248), EC 2.5.1.90
   3 H+, proton + 5 [PR0101] Isopentenyl_diphosphate + [PR010301] trans_trans-Farnesyl_diphosphate => 5 Diphosphate, Pyrophosphate + all-trans-Octaprenyl diphosphate  (chloroplast)
   Genes: GRMZM2G112728_T05.CDS or GRMZM2G163809_T05.CDS or GRMZM2G112728_T03.CDS or GRMZM2G115077_T01.CDS or GRMZM2G112728_T01.CDS or GRMZM2G163809_T03.CDS or GRMZM2G163809_T06.CDS or GRMZM2G112728_T06.CDS or GRMZM2G112728_T04.CDS or GRMZM2G163809_T04.CDS or GRMZM2G112728_T02.CDS or GRMZM2G163809_T01.CDS or GRMZM2G163809_T02.CDS
   Note: Evidence and GPR from Uniprot or BRENDA

MetaCyc:pyrimidine deoxyribonucleotides dephosphorylation
1. dUTP nucleotidohydrolase (R02100), EC 3.6.1.23
   H2O, water + H+, proton + dUTP => Diphosphate, Pyrophosphate + dUMP  (chloroplast)
   Genes: unknown gene
   Note: Evidence and GPR from Uniprot or BRENDA

MetaCyc:pyrimidine ribonucleosides salvage II
1. cytidine aminohydrolase (R01878), EC 3.5.4.5
   H2O, water + H+, proton + Cytidine => Ammonia + Uridine  (chloroplast)
   Genes: Potri.006G150600 or Potri.018G066400
   Note: Evidence and GPR from Uniprot or BRENDA

MetaCyc:urea degradation II
1. urea amidohydrolase (R00131), EC 3.5.1.5
   H2O, water + 2 H+, proton + Urea => CO2, carbon dioxide + 2 Ammonia  (chloroplast)
   Genes: Potri.008G177900
   Note: Evidence and GPR from Uniprot or BRENDA

MetaCyc:pseudouridine degradation
1. ATP:pseudouridine 5'-phosphotransferase (R03315), EC 2.7.1.83
   Adenosine 5-triphosphate + H+, proton + Pseudouridine => Adenosine 5-diphosphate + Pseudouridine 5'-phosphate  (chloroplast)
   Genes: Potri.004G151600 or Potri.004G152100
   Note: Evidence and GPR from Uniprot or BRENDA
2. uracil hydro-lyase (adding D-ribose 5-phosphate;pseudouridine-5'-phosphate-forming) (R01055), EC 4.2.1.70
   2 H+, proton + Uracil + D-Ribose 5-phosphate <=> H2O, water + Pseudouridine 5'-phosphate  (chloroplast)
   Genes: Potri.013G154200 or Potri.009G048600 or Potri.002G014366 or Potri.005G199300 or Potri.002G014432 or Potri.005G247000 or Potri.001G254001
   Note: Evidence and GPR from Uniprot or BRENDA

MetaCyc:GDP-L-fucose biosynthesis I (from GDP-D-mannose)
1. GDP-alpha-D-mannose 4,6-hydro-lyase (GDP-4-dehydro-alpha-D-rhamnose-forming); (R00888), EC 4.2.1.47
   GDP-mannose => H2O, water + GDP-4-dehydro-6-deoxy-D-mannose  (chloroplast)
   Genes: Potri.005G116200 or Potri.007G013900 or GMD1 [At5g66280]
   Note: Evidence and GPR from Uniprot or BRENDA

MetaCyc:L-asparagine degradation I
1. L-asparagine amidohydrolase (R00485), EC 3.5.1.1, 3.5.1.38, 3.5.5.4
   H2O, water + L-Asparagine => Ammonia + Aspartate  (chloroplast)
   Genes: Potri.004G199600 or Potri.006G207700 or Potri.009G161001 or Potri.016G074200 or Potri.002G122900 or Potri.014G080600 or Potri.012G063400 or Potri.014G022900
   Note: Evidence and GPR from Uniprot or BRENDA

MetaCyc:guanine and guanosine salvage III
1. ATP:guanosine 5'-phosphotransferase (R01228), EC 2.7.1.73
   Adenosine 5-triphosphate + H+, proton + Guanosine => Adenosine 5-diphosphate + GMP  (chloroplast)
   Note: Evidence and GPR from Uniprot or BRENDA

MetaCyc:4-aminobutanoate degradation I
1. succinate-semialdehyde:NAD+ oxidoreductase (R00713), EC 1.2.1.16, 1.2.1.24
   H2O, water + NAD+ + Succinate semialdehyde => NADH + H+, proton + Succinate  (chloroplast)
   Genes: Potri.016G102000 or Potri.010G174000 or Potri.008G081900
   Note: Evidence and GPR from Uniprot or BRENDA
2. 4-aminobutanoate:2-oxoglutarate aminotransferase (R01648), EC 2.6.1.19
   alpha-Ketoglutarate, 2-Oxoglutarate + H+, proton + 4-Aminobutanoate <=> Glutamate + Succinate semialdehyde  (chloroplast)
   Genes: Potri.016G018500 or Potri.006G020900
   Note: Evidence and GPR from Uniprot or BRENDA

MetaCyc:4-aminobutanoate degradation IV
1. succinate-semialdehyde:NAD+ oxidoreductase (R00713), EC 1.2.1.16, 1.2.1.24
   H2O, water + NAD+ + Succinate semialdehyde => NADH + H+, proton + Succinate  (chloroplast)
   Genes: Potri.016G102000 or Potri.010G174000 or Potri.008G081900
   Note: Evidence and GPR from Uniprot or BRENDA

Tyrosine metabolism
1. succinate-semialdehyde:NAD+ oxidoreductase (R00713), EC 1.2.1.16, 1.2.1.24
   H2O, water + NAD+ + Succinate semialdehyde => NADH + H+, proton + Succinate  (chloroplast)
   Genes: Potri.016G102000 or Potri.010G174000 or Potri.008G081900
   Note: Evidence and GPR from Uniprot or BRENDA

MetaCyc:cyanide degradation
1. L-cysteine hydrogen-sulfide-lyase (adding HCN) (R03524), EC 4.4.1.9
   Cysteine + Hydrogen cyanide <=> H+, proton + Hydrosulfide + 3-Cyano-L-alanine  (chloroplast)
   Genes: Potri.002G160800 or Potri.014G086300
   Note: Evidence and GPR from Uniprot or BRENDA

MetaCyc:cyanide detoxification I
1. L-cysteine hydrogen-sulfide-lyase (adding HCN) (R03524), EC 4.4.1.9
   Cysteine + Hydrogen cyanide <=> H+, proton + Hydrosulfide + 3-Cyano-L-alanine  (chloroplast)
   Genes: Potri.002G160800 or Potri.014G086300
   Note: Evidence and GPR from Uniprot or BRENDA
2. L-asparagine hydro-lyase (3-cyanoalanine-forming) (R01267), EC 3.5.5.4, 4.2.1.65
   H2O, water + 3-Cyano-L-alanine => L-Asparagine  (chloroplast)
   Genes: Potri.004G199600 or Potri.006G207700 or Potri.009G161001 or Potri.016G074200
   Note: Evidence and GPR from Uniprot or BRENDA

MetaCyc:D-mannose degradation I
1. D-mannose-6-phosphate aldose-ketose-isomerase (R00772), EC 5.3.1.8
   2 H+, proton + D-Mannose 6-phosphate <=> D-Fructose 6-phosphate  (chloroplast)
   Genes: Potri.004G099100 or Potri.017G115500
   Note: Evidence and GPR from Uniprot or BRENDA

MetaCyc:mannitol biosynthesis
1. D-mannose-6-phosphate aldose-ketose-isomerase (R00772), EC 5.3.1.8
   2 H+, proton + D-Mannose 6-phosphate <=> D-Fructose 6-phosphate  (chloroplast)
   Genes: Potri.004G099100 or Potri.017G115500
   Note: Evidence and GPR from Uniprot or BRENDA

MetaCyc:mannitol degradation II
1. D-mannose-6-phosphate aldose-ketose-isomerase (R00772), EC 5.3.1.8
   2 H+, proton + D-Mannose 6-phosphate <=> D-Fructose 6-phosphate  (chloroplast)
   Genes: Potri.004G099100 or Potri.017G115500
   Note: Evidence and GPR from Uniprot or BRENDA

MetaCyc:glycerol degradation I
1. ATP:glycerol 3-phosphotransferase (R00847), EC 2.7.1.30
   Adenosine 5-triphosphate + Glycerol <=> Adenosine 5-diphosphate + H+, proton + sn-Glycerol 3-phosphate  (chloroplast)
   Genes: Potri.009G122300 or Potri.003G030900
   Note: Evidence and GPR from Uniprot or BRENDA

MetaCyc:L-serine biosynthesis II
1. L-serine:pyruvate aminotransferase (R00585), EC 2.6.1.51
   Pyruvate + Serine + H+, proton <=> L-Alanine + Hydroxypyruvate  (chloroplast)
   Genes: Potri.001G253300 or Potri.009G047700
   Note: Evidence and GPR from Uniprot or BRENDA

MetaCyc:glycine biosynthesis
1. L-threonine acetaldehyde-lyase (glycine-forming) (R00751), EC 4.1.2.48, 4.1.2.5
   L-Threonine <=> Glycine + Acetaldehyde  (chloroplast)
   Genes: Potri.013G046400 or Potri.019G018500
   Note: Evidence and GPR from Uniprot or BRENDA

Propanoate metabolism
1. malonyl-CoA carboxy-lyase (acetyl-CoA-forming) (R00233), EC 4.1.1.9
   H+, proton + [FA0705] CoA 3:1;O2 [Malonyl-Coenzyme A] => CO2, carbon dioxide + [FA0705] CoA 2:0 [Acetyl coenzyme A]  (chloroplast)
   Genes: Potri.004G005500 or Potri.011G010400
   Note: Evidence and GPR from Uniprot or BRENDA